One subsystem of Cecum.out.p_ctg.gfa.seq.fa.len.circular.fa.120 (ParkinsonLab/ChickenGIT_modeling), a genome-scale metabolic model of an organism or community that the file does not name: 6 reactions and 2 genes.

1. Dodecanoyl-[acyl-carrier-protein] hydrolase, EC 3.1.2.21
   H2O + Dodecanoyl-ACP => H+ + ACP + ddca  (cytosol)
   Genes: Cecum_out_p_ctg_gfa_seq_fa_len_circular__1487018_1489249 or Cecum_out_p_ctg_gfa_seq_fa_len_circular__741189_743138

2. fatty-acyl-ACP hydrolase, EC 3.1.2.14
   H2O + Decanoyl-ACP => H+ + ACP + Decanoate  (cytosol)

3. fatty-acyl-ACP hydrolase, EC 3.1.2.14
   H2O + Myristoyl-ACP => H+ + ACP + Myristic acid  (cytosol)

4. fatty-acyl-ACP hydrolase, EC 3.1.2.14
   H2O + Octanoyl-ACP => H+ + ACP + octanoate  (cytosol)

5. fatty-acyl-ACP hydrolase, EC 3.1.2.14
   H2O + Octadecanoyl-ACP => H+ + ACP + ocdca  (cytosol)

6. RXN-9548, EC 3.1.2.14
   H2O + Stearoyl-[acyl-carrier protein] => H+ + ACP + ocdca  (cytosol)

Subsystem: palmitoleate biosynthesis II (plants and bacteria)